model (Unsaif/metabolic_modelling_advancements): 4 hydroxyphenylacetate catabolism
Organism: an organism or community that the file does not name
4 reactions and 2 genes.
The model file names no subsystems; reactions are grouped by the subsystem or pathway that their identifiers have in BiGG, VMH, KEGG or MetaCyc, so a group may be only a fragment of its pathway.

reaction | equation | compartment | EC | gene rule | PMID
5 carboxymethyl 2 hydroxymuconate delta isomerase | 5-Carboxymethyl-2-hydroxymuconate => 5-Carboxy-2-oxohept-3-enedioate | cytosol | 5.3.3.10 | - | -
5 carboxy 2 oxohept 3 enedioate decarboxylation | H+ + 5-Carboxy-2-oxohept-3-enedioate => CO2 + 2-Hydroxyhepta-2-4-dienedioate | cytosol | - | NP_217509.3 | -
4 hydroxyphenylacetate 3 monooxygenase nadh | H+ + NADH + O2 + 4-Hydroxyphenylacetate => H2O + NAD+ + 3-4-Dihydroxyphenylacetate | cytosol | 1.14.14.9 | NP_218084.1 | -
3 4 dihydroxyphenylacetate 2 3 dioxygenase | O2 + 3-4-Dihydroxyphenylacetate => H+ + 2-Hydroxy-5-carboxymethylmuconate-Semialdehyde | cytosol | 1.13.11.15 | - | -